Cardiolipin Biosynthesis CL(i-13:0/i-21:0/a-21:0/a-21:0) (SMP0059917, PW060863)

Organism: Homo sapiens
Category: Disease

Summary
Cardiolipin (CL) is an important component of the inner mitochondrial membrane where it constitutes about 20% of the total lipid composition. It is essential for the optimal function of numerous enzymes that are involved in mitochondrial energy metabolism. (Wikipedia) Cardiolipin biosynthesis occurs mainly in the mitochondria, but there also exists an alternative synthesis route for CDP-diacylglycerol that takes place in the endoplasmic reticulum. This second route may supplement this pathway. All membrane-localized enzymes are coloured dark green in the image. First, dihydroxyacetone phosphate (or glycerone phosphate) from glycolysis is used by the cytosolic enzyme glycerol-3-phosphate dehydrogenase [NAD(+)] to synthesize sn-glycerol 3-phosphate. Second, the mitochondrial outer membrane enzyme glycerol-3-phosphate acyltransferase esterifies an acyl-group to the sn-1 position of sn-glycerol 3-phosphate to form 1-acyl-sn-glycerol 3-phosphate (lysophosphatidic acid or LPA). Third, the enzyme 1-acyl-sn-glycerol-3-phosphate acyltransferase converts LPA into phosphatidic acid (PA or 1,2-diacyl-sn-glycerol 3-phosphate) by esterifying an acyl-group to the sn-2 position of the glycerol backbone. PA is then transferred to the inner mitochondrial membrane to continue cardiolipin synthesis. Fourth, magnesium-dependent phosphatidate cytidylyltransferase catalyzes the conversion of PA into CDP-diacylglycerol. Fifth, CDP-diacylglycerol--glycerol-3-phosphate 3-phosphatidyltransferase synthesizes phosphatidylglycerophosphate (PGP). Sixth, phosphatidylglycerophosphatase and protein-tyrosine phosphatase dephosphorylates PGP to form phosphatidylglycerol (PG). Last, cardiolipin synthase catalyzes the synthesis of cardiolipin by transferring a phosphatidyl group from a second CDP-diacylglycerol to PG. It requires a divalent metal cation cofactor. Newly synthesized cardiolipins undergo remodeling, a process carried out by the enzyme tafazzin. A mutated tafazzin gene disrupts this post-synthetic remodeling and causes Barth syndrome (BTHS), an X-linked human disease (PMID: 16973164). BTHS patients seem to lack acyl specificity and consequently, many potential cardiolipin species can exist (PMID: 16226238).

Proteins
Phosphatidate cytidylyltransferase 2 (CDS2, O95674); Cardiolipin synthase (CRLS1, Q9UJA2); CDP-diacylglycerol--glycerol-3-phosphate 3-phosphatidyltransferase, mitochondrial (PGS1, Q32NB8); Glycerol-3-phosphate acyltransferase 1, mitochondrial (GPAM, Q9HCL2); Glycerol-3-phosphate dehydrogenase [NAD(+)], cytoplasmic (GPD1, P21695); Phosphatidylglycerophosphatase and protein-tyrosine phosphatase 1 (PTPMT1, Q8WUK0); 1-acyl-sn-glycerol-3-phosphate acyltransferase epsilon (AGPAT5, Q9NUQ2)

Metabolites
CDP-DG(a-21:0/a-21:0); CDP-DG(i-13:0/i-21:0); CL(i-13:0/i-21:0/a-21:0/a-21:0); Coenzyme A; Cytidine monophosphate; Cytidine triphosphate; Dihydroxyacetone phosphate; Glycerol 3-phosphate; Hydrogen Ion; Isoheneicosanoyl-CoA; Isotridecanoyl-CoA; LPA(i-13:0/0:0); NAD; NADH; PA(i-13:0/i-21:0); PG(i-13:0/i-21:0); PGP(i-13:0/i-21:0); Phosphate; Pyrophosphate; Water

Reactions
1. NADH + Dihydroxyacetone phosphate + Hydrogen Ion => NAD + Glycerol 3-phosphate; catalysed by Glycerol-3-phosphate dehydrogenase [NAD(+)], cytoplasmic (GPD1)
2. Isotridecanoyl-CoA + Glycerol 3-phosphate => Coenzyme A + LPA(i-13:0/0:0); catalysed by Glycerol-3-phosphate acyltransferase 1, mitochondrial (GPAM)
3. LPA(i-13:0/0:0) + Isoheneicosanoyl-CoA => Coenzyme A + PA(i-13:0/i-21:0); catalysed by 1-acyl-sn-glycerol-3-phosphate acyltransferase epsilon (AGPAT5)
4. Cytidine triphosphate + PA(i-13:0/i-21:0) => CDP-DG(i-13:0/i-21:0) + Pyrophosphate; catalysed by Phosphatidate cytidylyltransferase 2 (CDS2); EC 2.7.7.41
5. CDP-DG(i-13:0/i-21:0) + Glycerol 3-phosphate => Cytidine monophosphate + PGP(i-13:0/i-21:0); catalysed by CDP-diacylglycerol--glycerol-3-phosphate 3-phosphatidyltransferase, mitochondrial (PGS1); EC 2.7.8.5
6. PGP(i-13:0/i-21:0) + Water => PG(i-13:0/i-21:0) + Phosphate; catalysed by Phosphatidylglycerophosphatase and protein-tyrosine phosphatase 1 (PTPMT1)
7. CDP-DG(a-21:0/a-21:0) + PG(i-13:0/i-21:0) => Cytidine monophosphate + CL(i-13:0/i-21:0/a-21:0/a-21:0); catalysed by Cardiolipin synthase (CRLS1)

Linked pathways
Glycolysis via Dihydroxyacetone phosphate

References
PMID 16678169, PMID 21173190, PMID 22409430, PMID 18238778, PMID 16460752, PMID 24549054, PMID 7772607, PMID 14702039, PMID 17974005